One subsystem of GCF_964242285.1 (pascalaldo/bigg_models_data), a genome-scale metabolic model of an organism or community that the file does not name: 122 reactions and 172 genes (part 1 of 2).
The model file names no subsystems; reactions are grouped by the subsystem or pathway that their identifiers have in BiGG, VMH, KEGG or MetaCyc, so a group may be only a fragment of its pathway.

1. 2  hydroxymethyl phenol transport inout via proton symport
   2 Hydroxymethyl phenol [extracellular space] + H+ [extracellular space] <=> 2 Hydroxymethyl phenol [cytosol] + H+ [cytosol]
   MetaNetX MNXR94804

2. 2 Phosphoglycolate transport inout via proton symport
   2-Phosphoglycolate [extracellular space] + H+ [extracellular space] <=> 2-Phosphoglycolate [cytosol] + H+ [cytosol]
   MetaNetX MNXR94822

3. N-Acetyl-D-glucosamine transport via PEP:Pyr PTS
   N-Acetyl-D-glucosamine [extracellular space] + Phosphoenolpyruvate [cytosol] => N-Acetyl-D-glucosamine 6-phosphate [cytosol] + Pyruvate [cytosol]
   Genes: CLOINNGCF_964242285_18355 or (CLOINNGCF_964242285_10750 and CLOINNGCF_964242285_16285) or (CLOINNGCF_964242285_08735 and CLOINNGCF_964242285_10750 and CLOINNGCF_964242285_16285)
   MetaNetX MNXR95253

4. Galactose transport via PTS
   D-Galactose [extracellular space] + Phosphoenolpyruvate [cytosol] <=> D-Galactose 6-phosphate [cytosol] + Pyruvate [cytosol]
   Genes: CLOINNGCF_964242285_10750 and CLOINNGCF_964242285_16285

5. Lactose transport via PEP:Pyr PTS
   Lactose [extracellular space] + Phosphoenolpyruvate [cytosol] <=> Lactose-6-phosphate [cytosol] + Pyruvate [cytosol]
   MetaNetX MNXR101001

6. Dipeptide transport via ABC system ala-gln
   Ala-Gln [extracellular space] + ATP [cytosol] + H2O [cytosol] => ADP [cytosol] + Ala-Gln [cytosol] + H+ [cytosol] + Phosphate [cytosol]

7. Dipeptide transport via ABC system ala-gly
   L-alanylglycine [extracellular space] + ATP [cytosol] + H2O [cytosol] => ADP [cytosol] + L-alanylglycine [cytosol] + H+ [cytosol] + Phosphate [cytosol]

8. Dipeptide transport via ABC system ala-his
   Ala-His [extracellular space] + ATP [cytosol] + H2O [cytosol] => ADP [cytosol] + Ala-His [cytosol] + H+ [cytosol] + Phosphate [cytosol]

9. Dipeptide transport via ABC system ala-leu
   Ala-Leu [extracellular space] + ATP [cytosol] + H2O [cytosol] => ADP [cytosol] + Ala-Leu [cytosol] + H+ [cytosol] + Phosphate [cytosol]

10. Dipeptide transport via ABC system ala-thr
   Ala-L-Thr-L [extracellular space] + ATP [cytosol] + H2O [cytosol] => ADP [cytosol] + Ala-L-Thr-L [cytosol] + H+ [cytosol] + Phosphate [cytosol]

11. L-alanine transport via ABC system
   L-Alanine [extracellular space] + ATP [cytosol] + H2O [cytosol] => ADP [cytosol] + L-Alanine [cytosol] + H+ [cytosol] + Phosphate [cytosol]
   Genes: CLOINNGCF_964242285_05325 or CLOINNGCF_964242285_05330 or CLOINNGCF_964242285_17690 or (CLOINNGCF_964242285_15990 and CLOINNGCF_964242285_15995 and CLOINNGCF_964242285_16000 and CLOINNGCF_964242285_16005 and CLOINNGCF_964242285_16010)
   MetaNetX MNXR95703

12. Arbutin transport via PEPPyr PTS
   Arbutin [extracellular space] + Phosphoenolpyruvate [cytosol] => Arbutin 6-phosphate [cytosol] + Pyruvate [cytosol]
   Genes: CLOINNGCF_964242285_11575 or (CLOINNGCF_964242285_10750 and CLOINNGCF_964242285_16285) or (CLOINNGCF_964242285_09430 and CLOINNGCF_964242285_10750 and CLOINNGCF_964242285_16285)
   Rhea 34943, 34944; MetaNetX MNXR95932

13. L-arabinose transport via ABC system, EC 3.6.3.17
   L-Arabinose [extracellular space] + ATP [cytosol] + H2O [cytosol] => ADP [cytosol] + L-Arabinose [cytosol] + H+ [cytosol] + Phosphate [cytosol]
   Genes: CLOINNGCF_964242285_04585 and CLOINNGCF_964242285_04590
   MetaNetX MNXR95935

14. L-arabinose transport via proton symport
   L-Arabinose [extracellular space] + H+ [extracellular space] => L-Arabinose [cytosol] + H+ [cytosol]
   Genes: CLOINNGCF_964242285_04875
   MetaNetX MNXR95936

15. L-ascorbate transport via PEP:Pyr PTS
   L-Ascorbate [extracellular space] + Phosphoenolpyruvate [cytosol] => L-ascorbate-6-phosphate [cytosol] + Pyruvate [cytosol]
   Genes: CLOINNGCF_964242285_08270 and CLOINNGCF_964242285_08275 and CLOINNGCF_964242285_10750 and CLOINNGCF_964242285_16285

16. L-aspartate transport via ABC system, EC 3.6.3.21
   L-Aspartate [extracellular space] + ATP [cytosol] + H2O [cytosol] => ADP [cytosol] + L-Aspartate [cytosol] + H+ [cytosol] + Phosphate [cytosol]
   Genes: CLOINNGCF_964242285_05325 or CLOINNGCF_964242285_05330 or CLOINNGCF_964242285_17690 or (CLOINNGCF_964242285_12310 and CLOINNGCF_964242285_17695)
   Rhea 29039, 29040; MetaNetX MNXR96103

17. Biotin ABC transporter
   ATP [cytosol] + Biotin [extracellular space] + H2O [cytosol] => ADP [cytosol] + Biotin [cytosol] + H+ [cytosol] + Phosphate [cytosol]
   Genes: CLOINNGCF_964242285_05365 and CLOINNGCF_964242285_09400 and CLOINNGCF_964242285_09405 and CLOINNGCF_964242285_09410

18. Calcium efflux  via ABC system, EC 3.6.3.8
   ATP [cytosol] + Calcium [cytosol] + H2O [cytosol] => ADP [cytosol] + Calcium [extracellular space] + H+ [cytosol] + Phosphate [cytosol]
   Genes: CLOINNGCF_964242285_03885
   Rhea 18105, 18106; MetaNetX MNXR96435

19. Cadmium transport out via ABC system, EC 3.6.3.3, 3.6.3.46
   ATP [cytosol] + Cadmium [cytosol] + H2O [cytosol] => ADP [cytosol] + Cadmium [extracellular space] + H+ [cytosol] + Phosphate [cytosol]
   Genes: CLOINNGCF_964242285_07275
   Rhea 12132, 12133; MetaNetX MNXR96495

20. Choline sulfate transport in via ABC system
   ATP [cytosol] + Choline sulfate [extracellular space] + H2O [cytosol] => ADP [cytosol] + Choline sulfate [cytosol] + H+ [cytosol] + Phosphate [cytosol]
   Genes: CLOINNGCF_964242285_08425 or CLOINNGCF_964242285_11845
   MetaNetX MNXR96706

21. L-cysteine transport via ABC system, EC 3.6.3.21
   ATP [cytosol] + L-Cysteine [extracellular space] + H2O [cytosol] => ADP [cytosol] + L-Cysteine [cytosol] + H+ [cytosol] + Phosphate [cytosol]
   Genes: CLOINNGCF_964242285_05325 or CLOINNGCF_964242285_05330 or CLOINNGCF_964242285_11965 or CLOINNGCF_964242285_17690
   Rhea 29783, 29784; MetaNetX MNXR97025

22. D-alanine transport via proton symport
   D-Alanine [extracellular space] + H+ [extracellular space] => D-Alanine [cytosol] + H+ [cytosol]
   Genes: CLOINNGCF_964242285_05175 or CLOINNGCF_964242285_07295
   Rhea 28903, 28904; MetaNetX MNXR97135

23. Dipeptide transport via ABC system  ala asp
   Ala L asp L [extracellular space] + ATP [cytosol] + H2O [cytosol] => ADP [cytosol] + Ala L asp L [cytosol] + H+ [cytosol] + Phosphate [cytosol]
   Genes: CLOINNGCF_964242285_15910 and CLOINNGCF_964242285_15970 and CLOINNGCF_964242285_15975 and CLOINNGCF_964242285_15980
   Rhea 37263, 37264; MetaNetX MNXR97467

24. Dipeptide transport via ABC system  gly glu
   ATP [cytosol] + Gly glu L [extracellular space] + H2O [cytosol] => ADP [cytosol] + Gly glu L [cytosol] + H+ [cytosol] + Phosphate [cytosol]
   Genes: CLOINNGCF_964242285_15910 and CLOINNGCF_964242285_15970 and CLOINNGCF_964242285_15975 and CLOINNGCF_964242285_15980
   MetaNetX MNXR97468

25. Dipeptide transport via ABC system  met ala
   ATP [cytosol] + H2O [cytosol] + Met L ala L C8H16N2O3S [extracellular space] => ADP [cytosol] + H+ [cytosol] + Met L ala L C8H16N2O3S [cytosol] + Phosphate [cytosol]
   Genes: CLOINNGCF_964242285_15910 and CLOINNGCF_964242285_15970 and CLOINNGCF_964242285_15975 and CLOINNGCF_964242285_15980
   MetaNetX MNXR97470

26. Dipeptide transport via ABC system  gly asp
   ATP [cytosol] + Gly asp L [extracellular space] + H2O [cytosol] => ADP [cytosol] + Gly asp L [cytosol] + H+ [cytosol] + Phosphate [cytosol]
   Genes: CLOINNGCF_964242285_15910 and CLOINNGCF_964242285_15970 and CLOINNGCF_964242285_15975 and CLOINNGCF_964242285_15980
   MetaNetX MNXR142734

27. Dipeptide transport via ABC system  gly pro L
   ATP [cytosol] + Gly pro L C7H12N2O3 [extracellular space] + H2O [cytosol] => ADP [cytosol] + Gly pro L C7H12N2O3 [cytosol] + H+ [cytosol] + Phosphate [cytosol]
   Genes: CLOINNGCF_964242285_15910 and CLOINNGCF_964242285_15970 and CLOINNGCF_964242285_15975 and CLOINNGCF_964242285_15980
   MetaNetX MNXR97472

28. Dipeptide transport via ABC system  cgly
   ATP [cytosol] + Cys Gly [extracellular space] + H2O [cytosol] => ADP [cytosol] + Cys Gly [cytosol] + H+ [cytosol] + Phosphate [cytosol]
   Genes: CLOINNGCF_964242285_15910 and CLOINNGCF_964242285_15970 and CLOINNGCF_964242285_15975 and CLOINNGCF_964242285_15980
   MetaNetX MNXR96656

29. Dipeptide transport via ABC system  ala glu
   Ala L glu L [extracellular space] + ATP [cytosol] + H2O [cytosol] => ADP [cytosol] + Ala L glu L [cytosol] + H+ [cytosol] + Phosphate [cytosol]
   Genes: CLOINNGCF_964242285_15910 and CLOINNGCF_964242285_15970 and CLOINNGCF_964242285_15975 and CLOINNGCF_964242285_15980
   MetaNetX MNXR97474

30. Dipeptide transport via ABC system  gly asn
   ATP [cytosol] + Gly asn L [extracellular space] + H2O [cytosol] => ADP [cytosol] + Gly asn L [cytosol] + H+ [cytosol] + Phosphate [cytosol]
   Genes: CLOINNGCF_964242285_15910 and CLOINNGCF_964242285_15970 and CLOINNGCF_964242285_15975 and CLOINNGCF_964242285_15980
   MetaNetX MNXR97479

31. D-serine transport via proton symport
   H+ [extracellular space] + D-Serine [extracellular space] => H+ [cytosol] + D-Serine [cytosol]
   Genes: CLOINNGCF_964242285_07295
   MetaNetX MNXR97798

32. Iron (II) transport via ABC system
   ATP [cytosol] + Fe2+ [extracellular space] + H2O [cytosol] => ADP [cytosol] + Fe2+ [cytosol] + H+ [cytosol] + Phosphate [cytosol]
   Genes: CLOINNGCF_964242285_01190 or CLOINNGCF_964242285_01855 or CLOINNGCF_964242285_03095 or CLOINNGCF_964242285_12255 or (CLOINNGCF_964242285_03095 and CLOINNGCF_964242285_03100)
   MetaNetX MNXR99504

33. Iron (III) transport via ABC system, EC 3.6.3.30
   ATP [cytosol] + Iron (Fe3+) [extracellular space] + H2O [cytosol] => ADP [cytosol] + Iron (Fe3+) [cytosol] + H+ [cytosol] + Phosphate [cytosol]
   Genes: CLOINNGCF_964242285_06080 or CLOINNGCF_964242285_06085 or CLOINNGCF_964242285_06090 or CLOINNGCF_964242285_09365 or (CLOINNGCF_964242285_06080 and CLOINNGCF_964242285_06085) or (CLOINNGCF_964242285_06080 and CLOINNGCF_964242285_06090) or (CLOINNGCF_964242285_06085 and CLOINNGCF_964242285_06090) or (CLOINNGCF_964242285_06080 and CLOINNGCF_964242285_06085 and CLOINNGCF_964242285_06090)
   Rhea 12332, 12333; MetaNetX MNXR99525

34. Iron  III  dicitrate transport via ABC system
   ATP [cytosol] + 2 Citrate [extracellular space] + Iron (Fe3+) [extracellular space] + H2O [cytosol] => ADP [cytosol] + 2 Citrate [cytosol] + Iron (Fe3+) [cytosol] + H+ [cytosol] + Phosphate [cytosol]
   Genes: CLOINNGCF_964242285_06080 or CLOINNGCF_964242285_06090 or (CLOINNGCF_964242285_06080 and CLOINNGCF_964242285_06090)
   MetaNetX MNXR99538

35. D-fructose transport via PEP:Pyr PTS
   D-Fructose [extracellular space] + Phosphoenolpyruvate [cytosol] => D-Fructose 1-phosphate [cytosol] + Pyruvate [cytosol]
   Genes: CLOINNGCF_964242285_02485 or CLOINNGCF_964242285_10105 or (CLOINNGCF_964242285_05400 and CLOINNGCF_964242285_08300) or (CLOINNGCF_964242285_08710 and CLOINNGCF_964242285_08715) or (CLOINNGCF_964242285_08885 and CLOINNGCF_964242285_08890) or (CLOINNGCF_964242285_15000 and CLOINNGCF_964242285_15005) or (CLOINNGCF_964242285_02490 and CLOINNGCF_964242285_10750 and CLOINNGCF_964242285_16285) or (CLOINNGCF_964242285_03145 and CLOINNGCF_964242285_10970 and CLOINNGCF_964242285_10975) or (CLOINNGCF_964242285_10105 and CLOINNGCF_964242285_10750 and CLOINNGCF_964242285_16285) or (CLOINNGCF_964242285_10750 and CLOINNGCF_964242285_12265 and CLOINNGCF_964242285_16285) or (CLOINNGCF_964242285_10750 and CLOINNGCF_964242285_12270 and CLOINNGCF_964242285_16285) or (CLOINNGCF_964242285_10750 and CLOINNGCF_964242285_12275 and CLOINNGCF_964242285_16285) or (CLOINNGCF_964242285_10750 and CLOINNGCF_964242285_16285 and CLOINNGCF_964242285_16830) or (CLOINNGCF_964242285_02955 and CLOINNGCF_964242285_09850 and CLOINNGCF_964242285_09855 and CLOINNGCF_964242285_13855) or (CLOINNGCF_964242285_09210 and CLOINNGCF_964242285_13955 and CLOINNGCF_964242285_16480 and CLOINNGCF_964242285_21595) or (CLOINNGCF_964242285_12365 and CLOINNGCF_964242285_12375 and CLOINNGCF_964242285_12380 and CLOINNGCF_964242285_12385) or (CLOINNGCF_964242285_09100 and CLOINNGCF_964242285_09110 and CLOINNGCF_964242285_10750 and CLOINNGCF_964242285_13850 and CLOINNGCF_964242285_16285)
   MetaNetX MNXR99661

36. Galactitol transport via PEP:Pyr PTS
   Galactitol [extracellular space] + Phosphoenolpyruvate [cytosol] => Galactitol 1-phosphate [cytosol] + Pyruvate [cytosol]
   Genes: (CLOINNGCF_964242285_10750 and CLOINNGCF_964242285_16285) or (CLOINNGCF_964242285_06570 and CLOINNGCF_964242285_09000 and CLOINNGCF_964242285_16640) or (CLOINNGCF_964242285_08085 and CLOINNGCF_964242285_15180 and CLOINNGCF_964242285_16635) or (CLOINNGCF_964242285_15180 and CLOINNGCF_964242285_15190 and CLOINNGCF_964242285_16640) or (CLOINNGCF_964242285_09000 and CLOINNGCF_964242285_10750 and CLOINNGCF_964242285_15180 and CLOINNGCF_964242285_16285 and CLOINNGCF_964242285_16640)
   MetaNetX MNXR100018

37. D-glucosamine transport via PEP:Pyr PTS
   D-Glucosamine [extracellular space] + Phosphoenolpyruvate [cytosol] => D-Glucosamine 6-phosphate [cytosol] + Pyruvate [cytosol]
   Genes: CLOINNGCF_964242285_09430 or (CLOINNGCF_964242285_10750 and CLOINNGCF_964242285_16285) or (CLOINNGCF_964242285_10750 and CLOINNGCF_964242285_16285 and CLOINNGCF_964242285_18355)
   MetaNetX MNXR100034

38. D-glucose transport via ABC system, EC 3.6.3.17
   ATP [cytosol] + D-Glucose [extracellular space] + H2O [cytosol] => ADP [cytosol] + D-Glucose [cytosol] + H+ [cytosol] + Phosphate [cytosol]
   Genes: CLOINNGCF_964242285_04985 or (CLOINNGCF_964242285_04585 and CLOINNGCF_964242285_04590 and CLOINNGCF_964242285_15090)
   MetaNetX MNXR100236

39. D-glucose transport via PEP:Pyr PTS
   D-Glucose [extracellular space] + Phosphoenolpyruvate [cytosol] => D-Glucose 6-phosphate [cytosol] + Pyruvate [cytosol]
   Genes: CLOINNGCF_964242285_09430 or CLOINNGCF_964242285_12025 or CLOINNGCF_964242285_12345 or CLOINNGCF_964242285_18345 or (CLOINNGCF_964242285_02875 and CLOINNGCF_964242285_11575) or (CLOINNGCF_964242285_08735 and CLOINNGCF_964242285_10750 and CLOINNGCF_964242285_16285) or (CLOINNGCF_964242285_10750 and CLOINNGCF_964242285_12265 and CLOINNGCF_964242285_16285) or (CLOINNGCF_964242285_10750 and CLOINNGCF_964242285_12270 and CLOINNGCF_964242285_16285) or (CLOINNGCF_964242285_10750 and CLOINNGCF_964242285_12275 and CLOINNGCF_964242285_16285) or (CLOINNGCF_964242285_08735 and CLOINNGCF_964242285_10750 and CLOINNGCF_964242285_12285 and CLOINNGCF_964242285_16285)
   MetaNetX MNXR100237

40. L-glutamine transport via ABC system, EC 3.6.3.21
   ATP [cytosol] + L-Glutamine [extracellular space] + H2O [cytosol] => ADP [cytosol] + L-Glutamine [cytosol] + H+ [cytosol] + Phosphate [cytosol]
   Genes: CLOINNGCF_964242285_05325 or CLOINNGCF_964242285_05330 or CLOINNGCF_964242285_11965 or CLOINNGCF_964242285_17690
   Rhea 29895, 29896; MetaNetX MNXR100258

41. L-glutamate transport via ABC system, EC 3.6.3.21
   ATP [cytosol] + L-Glutamate [extracellular space] + H2O [cytosol] => ADP [cytosol] + L-Glutamate [cytosol] + H+ [cytosol] + Phosphate [cytosol]
   Genes: CLOINNGCF_964242285_05325 or CLOINNGCF_964242285_05330 or CLOINNGCF_964242285_17690 or (CLOINNGCF_964242285_12310 and CLOINNGCF_964242285_17695)
   Rhea 29035, 29036; MetaNetX MNXR100299

42. Na+/glutamate symport
   L-Glutamate [extracellular space] + Sodium [extracellular space] => L-Glutamate [cytosol] + Sodium [cytosol]
   Genes: CLOINNGCF_964242285_09390
   Rhea 29031, 29032; MetaNetX MNXR100285

43. Glycine betaine transport via ABC system
   ATP [cytosol] + Glycine betaine [extracellular space] + H2O [cytosol] => ADP [cytosol] + Glycine betaine [cytosol] + H+ [cytosol] + Phosphate [cytosol]
   Genes: CLOINNGCF_964242285_08425 or CLOINNGCF_964242285_11845 or CLOINNGCF_964242285_20405 or (CLOINNGCF_964242285_08425 and CLOINNGCF_964242285_19590 and CLOINNGCF_964242285_19595)
   Rhea 32783, 32784; MetaNetX MNXR100314

44. Sn-Glycerol 3-phosphate transport via ABC system, EC 3.6.3.20
   ATP [cytosol] + Glycerol 3-phosphate [extracellular space] + H2O [cytosol] => ADP [cytosol] + Glycerol 3-phosphate [cytosol] + H+ [cytosol] + Phosphate [cytosol]
   Genes: CLOINNGCF_964242285_15090
   Rhea 21668, 21669; MetaNetX MNXR100320

45. Gly-Cys ABC transporters
   ATP [cytosol] + Gly-Cys [extracellular space] + H2O [cytosol] => ADP [cytosol] + Gly-Cys [cytosol] + Phosphate [cytosol]

46. Dipeptide transport via ABC system gly-gln
   ATP [cytosol] + Gly-Gln [extracellular space] + H2O [cytosol] => ADP [cytosol] + Gly-Gln [cytosol] + H+ [cytosol] + Phosphate [cytosol]

47. Tripeptide transport
   ATP [cytosol] + Glycine-glycine-glutamine tripeptide [extracellular space] + H2O [cytosol] => ADP [cytosol] + Glycine-glycine-glutamine tripeptide [cytosol] + H+ [cytosol] + Phosphate [cytosol]

48. Gly-Leu ABC transporters
   ATP [cytosol] + Gly-Leu [extracellular space] + H2O [cytosol] => ADP [cytosol] + Gly-Leu [cytosol] + Phosphate [cytosol]

49. Dipeptide transport via ABC system gly-met
   ATP [cytosol] + Gly-Met [extracellular space] + H2O [cytosol] => ADP [cytosol] + Gly-Met [cytosol] + H+ [cytosol] + Phosphate [cytosol]

50. Gly-Phe ABC transporters
   ATP [cytosol] + Gly-Phe [extracellular space] + H2O [cytosol] => ADP [cytosol] + Gly-Phe [cytosol] + Phosphate [cytosol]

51. Gly-Try ABC transporters
   ATP [cytosol] + Gly-Tyr [extracellular space] + H2O [cytosol] => ADP [cytosol] + Gly-Tyr [cytosol] + Phosphate [cytosol]

52. Glutathione transport
   ATP [cytosol] + Reduced glutathione [extracellular space] + H2O [cytosol] => ADP [cytosol] + Reduced glutathione [cytosol] + H+ [cytosol] + Phosphate [cytosol]
   Genes: CLOINNGCF_964242285_10725 or CLOINNGCF_964242285_11965 or CLOINNGCF_964242285_12310

53. H2s transport (diffusion)
   Hydrogen sulfide [cytosol] <=> Hydrogen sulfide [extracellular space]
   Genes: none (spontaneous)
   MetaNetX MNXR100494

54. L-histidine transport via ABC system, EC 3.6.3.21
   ATP [cytosol] + H2O [cytosol] + L-Histidine [extracellular space] => ADP [cytosol] + H+ [cytosol] + L-Histidine [cytosol] + Phosphate [cytosol]
   Genes: CLOINNGCF_964242285_05325 or CLOINNGCF_964242285_05330 or CLOINNGCF_964242285_17690
   Rhea 29891, 29892; MetaNetX MNXR100644

55. Hydroxymethl pyrimidine phosphate ABC transport
   4-Amino-5-hydroxymethyl-2-methylpyrimidine [extracellular space] + ATP [cytosol] + H2O [cytosol] => 4-Amino-5-hydroxymethyl-2-methylpyrimidine [cytosol] + ADP [cytosol] + H+ [cytosol] + Phosphate [cytosol]

56. Hydroquinone transport inout via proton symport
   H+ [extracellular space] + Hydroquinone [extracellular space] <=> H+ [cytosol] + Hydroquinone [cytosol]
   MetaNetX MNXR100703

57. L-isoleucine transport via ABC system
   ATP [cytosol] + H2O [cytosol] + L-Isoleucine [extracellular space] => ADP [cytosol] + H+ [cytosol] + L-Isoleucine [cytosol] + Phosphate [cytosol]
   Genes: CLOINNGCF_964242285_05325 or CLOINNGCF_964242285_05330 or CLOINNGCF_964242285_17690 or (CLOINNGCF_964242285_15990 and CLOINNGCF_964242285_15995 and CLOINNGCF_964242285_16000 and CLOINNGCF_964242285_16005 and CLOINNGCF_964242285_16010)
   Rhea 29819, 29820; MetaNetX MNXR100821

58. L isoleucine reversible transport via proton symport
   H+ [extracellular space] + L-Isoleucine [extracellular space] => H+ [cytosol] + L-Isoleucine [cytosol]
   Genes: CLOINNGCF_964242285_04975 or CLOINNGCF_964242285_21770 or (CLOINNGCF_964242285_04970 and CLOINNGCF_964242285_04975)
   MetaNetX MNXR100822

59. Inositol transport in via ABC transport
   ATP [cytosol] + H2O [cytosol] + Myo-Inositol [extracellular space] => ADP [cytosol] + H+ [cytosol] + Myo-Inositol [cytosol] + Phosphate [cytosol]
   Genes: CLOINNGCF_964242285_04985
   MetaNetX MNXR100846

60. Potassium ABC transporter, EC 3.6.3.10, 3.6.3.12
   ATP [cytosol] + H2O [cytosol] + Potassium [extracellular space] => ADP [cytosol] + H+ [cytosol] + Potassium [cytosol] + Phosphate [cytosol]
   Genes: CLOINNGCF_964242285_03490 or (CLOINNGCF_964242285_03495 and CLOINNGCF_964242285_03500)
   Rhea 16777, 16778; MetaNetX MNXR100657

61. Potassium transport via uniport (facilitated diffusion)
   Potassium [extracellular space] <=> Potassium [cytosol]
   Genes: CLOINNGCF_964242285_03525 or CLOINNGCF_964242285_14440 or (CLOINNGCF_964242285_03515 and CLOINNGCF_964242285_03520)
   Rhea 29463, 29464; MetaNetX MNXR100950

Subsystem: Transport